human_miscellaneous (matthiaskoenig/hepatonet2): Reactions with no subsystem
Organism: Homo sapiens
100 reactions and 88 genes.

reaction | equation | compartment | EC | gene rule | PMID
Spontaneous reaction | Hydroxidodioxidosulfidosulfate(1-) + H2O => Hydrosulfide + 2 H+ + Sulfate | cytosol | - | - | -
Thioredoxin (ubiquinone 10) reductase (NADPH) | H+ + NADPH + Ubiquinone-10 => NADP+ + Ubiquinol-10 | cytosol | - | TXNRD1 or TXNRD1 or TXNRD1 or TXNRD1 | -
R group phosphotase 2 | R total 2 position + ATP + CoA => Rtotal2coa c + AMP + Diphosphate | cytosol | - | - | -
Peptidyl-Dipeptidase A | N-acetyl-seryl-aspartyl-lysyl-proline + H2O <=> N-acetyl-seryl-aspartate + Lysyl-proline | extracellular space | - | ACE or ACE2 | -
P-Cresol Sulfate Formation from P-Cresol | 3'-Phosphoadenylyl sulfate + P-Cresol => Adenosine 3',5'-bisphosphate + P-Cresol Sulfate | cytosol | - | SULT1A1 | -
Acyl-CoA Oxidase | Butanoyl-CoA + Ubiquinone-10 => Crotonoyl-CoA + Ubiquinol-10 | mitochondria | - | ACOX3 or ACOX1 | -
Carboxypeptidase A | Neuromedin N + H2O <=> Neuromedin N (1-4) + L-Leucine | extracellular space | - | CPA6 or CPA1 or CPA2 or CPA5 | -
Tryptase | Kinetensin; Ile-Ala-Arg-Arg-His-Pro-Tyr-Phe-Leu + 2 H2O <=> Kinetensin 1-3 + Kinetensin 4-8 + L-Leucine | extracellular space | - | TPSB2 or TPSAB1 or TPSD1 | -
Chymase | Kinetensin; Ile-Ala-Arg-Arg-His-Pro-Tyr-Phe-Leu + 2 H2O <=> Kinetensin 1-7 + L-Leucine + L-Phenylalanine | extracellular space | - | CMA1 | -
Carboxypeptidase A | Kinetensin; Ile-Ala-Arg-Arg-His-Pro-Tyr-Phe-Leu + H2O <=> Kinetensin 1-8 + L-Leucine | extracellular space | - | CPA6 or CPA1 or CPA2 or CPA5 | -
RE0938 | Apelin-13 + H2O <=> Apelin (1-12) + L-Phenylalanine | extracellular space | - | ACE2 | -
NADPH:Quinone Reductase | Dopaminochrome + H+ + NADPH <=> Leukoaminochrome + NADP+ | cytosol | - | - | -
Succinyl Coenzyme A:Glycine C-Succinyl-Transferase (Decarboxylating) | Glycine + Succinyl-CoA <=> 2-Amino-3-Oxoadipate + CoA | mitochondria | - | ALAS1 or ALAS2 | -
Succinyl Coenzyme A:Glycine C-Succinyl-Transferase (Decarboxylating) | 2-Amino-3-Oxoadipate + H+ <=> 5-Amino-4-oxopentanoate + CO2 | mitochondria | - | ALAS1 or ALAS2 | -
EC:1.1.1.42 | Isocitrate + NAD+ <=> Oxalatosuccinate(3-) + H+ + NADH | mitochondria | - | IDH1 or (IDH3B and IDH3G and IDH3A) or IDH2 | -
Peroxidase | 2 Cyanosulfurous Acid Anion + 3 Hydrogen peroxide => 2 Cyanate + 2 H2O + 6 H+ + 2 Sulfite | extracellular space | - | LPO | -
2-Oxoadipate:lipoamde 2-oxidoreductase(decarboxylating and acceptor-succinylating) Lysine degradation EC:1.2.4.2 | 2 Oxoadipate + H+ + Lipoamide => S-Glutaryldihydrolipoamide + CO2 | mitochondria | 1.2.4.2 | OGDH | -
Glutaryl-CoA:dihydrolipoamide S-succinyltransferase Lysine degradation EC:2.3.1.61 | S-Glutaryldihydrolipoamide + CoA => Dihydrolipoamide + Glutaryl-CoA mitochondria | mitochondria | 2.3.1.61 | DLST | -
3Alpha-Hydroxysteroid 3-Dehydrogenase (Si-Specific) | 5alpha-Pregnane-3,20-dione + H+ + NADH <=> Allopregnanolone + NAD+ | cytosol | 1.1.-.- | - | -
Steroid 21-Monooxygenase | Allopregnanolone + H+ + NADH + O2 => 21-hydroxyallopregnanolone + H2O + NAD+ | cytosol | - | - | -
Thioredoxin (ubiquinone 10) reductase (NADH) | H+ + NADH + Ubiquinone-10 => NAD+ + Ubiquinol-10 | cytosol | - | TXNRD1 or TXNRD1 or TXNRD1 or TXNRD1 | -
Isocitrate hydro-lyase Citrate cycle (TCA cycle) / Glyoxylate and dicarboxylate metabolism EC:4.2.1.3 | Isocitrate => Cis-aconitate(3-); (1Z)-prop-1-ene-1,2,3-tricarboxylat + H2O | mitochondria | - | ACO2 or ACO1 | -
Citrate hydro-lyase Citrate cycle (TCA cycle) / Glyoxylate and dicarboxylate metabolism EC:4.2.1.4 | Citrate <=> Cis-aconitate(3-); (1Z)-prop-1-ene-1,2,3-tricarboxylat + H2O | mitochondria | - | ACO2 or ACO1 | -
3-Methoxy-4-hydroxyphenylglycolaldehyde:NADP+ oxidoreductase Tyrosine metabolism EC:1.2.1.5 | 3-Methoxy-4-hydroxyphenylglycolaldehyde + H2O + NADP+ => 3-Methoxy-4-hydroxymandelate + 2 H+ + NADPH | mitochondria | 1.2.1.5 | ALDH3B2 or ALDH3B1 or ALDH3A1 or ALDH1A3 | -
3-Methoxy-4-hydroxyphenylglycolaldehyde:NAD+ oxidoreductase Tyrosine metabolism EC:1.2.1.5 | 3-Methoxy-4-hydroxyphenylglycolaldehyde + H2O + NAD+ <=> 3-Methoxy-4-hydroxymandelate + 2 H+ + NADH | mitochondria | 1.2.1.5 | ALDH3B2 or ALDH3B1 or ALDH3A1 or ALDH1A3 | -
3,4-Dihydroxymandelaldehyde:NADP+ oxidoreductase Tyrosine metabolism EC:1.2.1.5 | 3,4-Dihydroxymandelaldehyde + H2O + NADP+ => 3,4-Dihydroxymandelate + 2 H+ + NADPH | mitochondria | 1.2.1.5 | ALDH3B2 or ALDH3B1 or ALDH3A1 or ALDH1A3 | -
3,4-Dihydroxymandelaldehyde:NAD+ oxidoreductase Tyrosine metabolism EC:1.2.1.5 | 3,4-Dihydroxymandelaldehyde + H2O + NAD+ <=> 3,4-Dihydroxymandelate + 2 H+ + NADH | mitochondria | 1.2.1.5 | ALDH3B2 or ALDH3B1 or ALDH3A1 or ALDH1A3 | -
(S)-3-Methyl-2-oxopentanoate:[dihydrolipoyllysine-residue (2-methylpropanoyl)transferase] lipoyllysine 2-oxidoreductase (decarboxylating, acceptor-2-methylpropanoylating) EC:1.2.4.4 | (S)-3-Methyl-2-oxopentanoate + H+ + Lipoamide => S-(2-Methylbutanoyl)-dihydrolipoamide + CO2 | mitochondria | 1.2.4.4 | BCKDHB and BCKDHA and TMEM91 | -
(S)-2-methylbutanoyl-CoA:enzyme N6-(dihydrolipoyl)lysine S-(2-methylbutanoyl)transferase Valine, leucine and isoleucine degradation EC:2.3.1.168 | S-(2-Methylbutanoyl)-dihydrolipoamide + CoA => 2-Methylbutanoyl-CoA + Dihydrolipoamide | mitochondria | 2.3.1.168 | DBT | -
Peroxidase (multiple substrates) | Hydrogen peroxide + Methanol => Formaldehyde + 2 H2O | lysosome | 1.11.1.21, 1.11.1.6, 1.11.1.7 | MPO | -
Pyruvate:[dihydrolipoyllysine-residue acetyltransferase]-lipoyllysine 2-oxidoreductase (decarboxylating, acceptor-acetylating) EC:1.2.4.1 | H+ + Lipoamide + Pyruvate => S-Acetyldihydrolipoamide + CO2 | mitochondria | 1.2.4.1 | (PDHA1 and PDHB) or PDHA2 | -
3-methyl-2-oxobutanoate:[dihydrolipoyllysine-residue (2-methylpropanoyl)transferase] lipoyllysine 2-oxidoreductase (decarboxylating, acceptor-2-methylpropanoylating) EC:1.2.4.4 | 3-Methyl-2-oxobutanoate + H+ + Lipoamide => S-(2-Methylpropanoyl)-dihydrolipoamide + CO2 | mitochondria | 1.2.4.4 | BCKDHB and BCKDHA and TMEM91 | -
Carboxylesterase | Cocaine + H2O => Benzoate + Ecgonine methyl ester + H+ | cytosol | - | CES2 or CES5A or CES3 or CES1 | -
Propanoate:CoA ligase (AMP-forming) Propanoate metabolism EC:6.2.1.1 EC:6.2.1.17 | ATP + H+ + Propionate (n-C3:0) => Propinol adenylate + Diphosphate | mitochondria | - | ACSS2 or ACSS3 or ACSS1 | -
Propinol Adenylate:Coa Ligase (AMP-Forming) | Propinol adenylate + CoA => AMP + H+ + Propanoyl-CoA | mitochondria | - | ACSS2 or ACSS3 or ACSS1 | -
ITP:D-Tagatose 6-phosphate 1-phosphotransferase Galactose metabolism EC:2.7.1.11 | D-tagatofuranose 6-phosphate(2-) + ITP <=> D-tagatofuranose 1,6-bisphosphate(4-) + H+ + IDP | cytosol | - | PFKL | -
CTP:D-Tagatose 6-phosphate 1-phosphotransferase Galactose metabolism EC:2.7.1.11 | D-tagatofuranose 6-phosphate(2-) + CTP <=> D-tagatofuranose 1,6-bisphosphate(4-) + CDP + H+ | cytosol | - | PFKL | -
Hydroxysteroid (17-Beta) Dehydrogenase 7 | 4 Methylzymosterol intermediate 2 + 3 H+ + NADP+ <=> 4Alpha-Methylzymosterol + NADPH | endoplasmic reticulum | - | HSD17B7 | -
Isomaltose 6-Alpha-D-Glucanohydrolase | H2O + Isomaltose <=> 2 D-Glucose | extracellular space | - | SI | -
3-Methoxy-4-hydroxyphenylacetaldehyde:NADP+ oxidoreductase Tyrosine metabolism EC:1.2.1.5 | 3-Methoxy-4-hydroxyphenylacetaldehyde + H2O + NADP+ => 2 H+ + Homovanillate + NADPH | mitochondria | - | ALDH3B2 or ALDH3B1 or ALDH3A1 or ALDH1A3 | -
3-Methoxy-4-hydroxyphenylacetaldehyde:NAD+ oxidoreductase Tyrosine metabolism EC:1.2.1.5 | 3-Methoxy-4-hydroxyphenylacetaldehyde + H2O + NAD+ <=> 2 H+ + Homovanillate + NADH | mitochondria | 1.2.1.5 | ALDH3B2 or ALDH3B1 or ALDH3A1 or ALDH1A3 | -
Beta-Glucuronidase | Gama-CEHC-glucuronide + H2O <=> Gama-carboxyethyl-hydroxychroman + D-Glucuronate + H+ | extracellular space | - | KL | -
Beta-Glucuronidase | Alpha-CEHC-glucuronide + H2O <=> 3'-carboxy-alpha-chromanol + D-Glucuronate + H+ | extracellular space | - | KL | -
ATP:Sedoheptulose 7-phosphate 1-phosphotransferase EC:2.7.1.11 | ATP + Sedoheptulose 7-phosphate <=> Sedoheptulose 1,7-bisphosphate(4-) + ADP + H+ | cytosol | - | PFKL | -
Sedoheptulose 1,7-bisphosphate D-glyceraldehyde-3-phosphate-lyase Carbon fixation EC:4.1.2.13 | Sedoheptulose 1,7-bisphosphate(4-) <=> Dihydroxyacetone phosphate + D-Erythrose 4-phosphate | cytosol | - | ALDOB or ALDOC or ALDOA | -
UTP:Sedoheptulose 7-phosphate 1-phosphotransferase EC:2.7.1.11 | Sedoheptulose 7-phosphate + UTP <=> Sedoheptulose 1,7-bisphosphate(4-) + H+ + UDP | cytosol | - | PFKL | -
Peroxidase | Hypochlorous acid + H+ + Nitrite <=> Nitryl chloride + H2O | extracellular space | - | LPO | -
R group phosphotase 3 | R total 3 position + ATP + CoA => Rtotal3coa c + AMP + Diphosphate | cytosol | - | - | -
RE0936 | Beta-casomorphin + H2O <=> Beta-casomorphin (1-6) + L-Isoleucine | extracellular space | - | ACE2 | -
RE0937 | Neocasomorphin + H2O <=> Neocasomorphin (1-5) + L-Isoleucine | extracellular space | - | ACE2 | -
Catechol O-Methyltransferase | S-Adenosyl-L-methionine + N-Benzoylglycine => O-methylhippurate + S-Adenosyl-L-homocysteine + H+ | cytosol | - | - | -
(5-Glutamyl)-Peptide:Amino-Acid 5-Glutamyltransferase Cyanoamino Acid Metabolism | L-3-Cyanoalanine + L-Glutamate + 2 H+ => Gamma-Glutamyl-3-aminopropiononitrile + CO2 + H2O | extracellular space | - | GGT6 or LOC102724197 or GGTLC1 or GGT5 or GGT1 or GGT2P or GGT7 or ((GGT7 or GGT2P or GGT1 or GGT5 or GGTLC1 or LOC102724197 or GGT6) and GGTLC2) | -
Uroporphyrinogen I carboxy-lyase Porphyrin and chlorophyll metabolism EC:4.1.1.37 | Uroporphyrinogen I(8-) + 4 H+ <=> 4 CO2 + Coproporphyrinogen I | extracellular space | - | UROD | -
R group phosphotase 1 | Rtotal c + ATP + CoA => Rtotalcoa c + AMP + Diphosphate | cytosol | - | - | -
(S)-3-Hydroxyhexadecanoyl Coenzyme A Hydro-Lyase | H2O + Trans-Hexadec-2-enoyl-CoA => 3S-Hydroxyhexadecanoyl Coenzyme A | mitochondria | - | EHHADH and HADHA and ECHS1 | -
Methylsterol Monooxygenase | 4 4 dimethylzymosterol + H+ + NADPH + 2 O2 => 4 Methylzymosterol intermediate 1 + 2 H2O + NADP+ | endoplasmic reticulum | - | - | -
Lactose 6-phosphate galactohydrolase Galactose metabolism EC:3.2.1.23 | Lactose-6P + H2O => Lactose + Phosphate | extracellular space | - | GLB1 | -
(S)-Methylmalonate semialdehyde:NAD+ oxidoreductase Valine, leucine and isoleucine degradation EC:1.2.1.3 | 2-Methyl-3-oxopropanoate + H2O + NAD+ <=> Methylmalonate + 2 H+ + NADH | cytosol | 1.2.1.3 | ALDH9A1 or ALDH2 or ALDH3A2 or ALDH1B1 or ALDH7A1 | -
S-(hydroxymethyl)glutathione synthase Methane metabolism EC:4.4.1.22 | Formaldehyde + Reduced glutathione <=> S-(hydroxymethyl)glutathione(1-) | cytosol | - | - | -
S-(hydroxymethyl)glutathione dehydrogenase Methane metabolism EC:1.1.1.284 | S-(hydroxymethyl)glutathione(1-) + NAD+ <=> S-Formylglutathione + H+ + NADH | cytosol | - | ADH5 | -
Propanoate:CoA ligase (AMP-forming) Propanoate metabolism EC:6.2.1.1 EC:6.2.1.17 | ATP + H+ + Propionate (n-C3:0) => Propinol adenylate + Diphosphate | cytosol | - | ACSS2 or ACSS3 or ACSS1 | -
Propinol Adenylate:Coa Ligase (AMP-Forming) Ec:6.2.1.17 Ec:6.2.1.1 | Propinol adenylate + CoA => AMP + H+ + Propanoyl-CoA | cytosol | - | ACSS2 or ACSS3 or ACSS1 | -
4-Nitrophenyl phosphate phosphohydrolase gamma-Hexachlorocyclohexane degradation EC:3.1.3.2 EC:3.1.3.41 EC:3.1.3.1 | 4-nitrophenyl phosphate(2-) + H2O <=> 4-Nitrophenol + Phosphate | extracellular space | - | ALPL | -
D-Galactosyl-N-acetyl-D-galactosaminyl-(N-acetylneuraminyl)-D- galactosyl-D-glucosylceramide galactohydrolase EC:3.2.1.23 | GM1-pool + H2O => GM2-pool + D-Galactose | extracellular space | - | GLB1 | -
GTP:5-Hydroxy-L-Lysine O-Phosphotransferase | GTP + Procollagen 5-hydroxy-L-lysine <=> 5-Phosphonooxy-L-Lysine + GDP | cytosol | - | HYKK | -
5-Phosphonooxy-L-Lysine Phospho-Lyase | 5-Phosphonooxy-L-Lysine + H2O => L 2 Aminoadipate 6 semialdehyde + Ammonium + Phosphate | cytosol | - | PHYKPL | -
HMR 9561 | Retinyl Palmitate + H2O => Hexadecanoate (n-C16:0) + All-trans-Retinol | extracellular space | - | CLPS | -
4-methyl-2-oxopentanoate:[dihydrolipoyllysine-residue (2-methylpropanoyl)transferase] lipoyllysine 2-oxidoreductase (decarboxylating, acceptor-2-methylpropanoylating) EC:1.2.4.4 | 4-Methyl-2-oxopentanoate + H+ + Lipoamide => S-(3-Methylbutanoyl)-dihydrolipoamide + CO2 | mitochondria | 1.2.4.4 | BCKDHB and BCKDHA and TMEM91 | -
3-methylbutanoyl-CoA:enzyme N6-(dihydrolipoyl)lysine S-(3-methylbutanoyl)transferase Valine, leucine and isoleucine degradation EC:2.3.1.168 | S-(3-Methylbutanoyl)-dihydrolipoamide + CoA => Dihydrolipoamide + Isovaleryl-CoA | mitochondria | 2.3.1.168 | DBT | -
Citrate oxaloacetate-lyase ((pro-3S)-CH2COO- -->acetate) Citrate cycle (TCA cycle) EC:4.1.3.6 | Citrate => Acetate + Oxaloacetate | mitochondria | 4.1.3.6 | - | -
HMR 5409 | Carbonic acid => H+ + Bicarbonate | extracellular space | - | - | -
3-Hydroxy-2-Methylpropanoyl Coenzyme A Hydrolase | 3-Hydroxyisobutyryl Coenzyme A + H2O => 3-Hydroxy-2-methylpropanoate + CoA + H+ | mitochondria | - | HIBCH | -
Glycerone phosphate phosphohydrolase (alkaline optimum) EC:3.1.3.1 | Dihydroxyacetone phosphate + H2O <=> Dihydroxyacetone + Phosphate | extracellular space | 3.1.3.-, 3.1.3.1, 3.1.3.2 | ALPL | -
Amylo-1,6-glucosidase, 4-alpha-glucanotransferase EC:3.2.1.33 | D-Glucose + Glycogen, structure 3 (glycogenin-7[1,4-Glc]) => Glycogenin-G7G1 + H2O | cytosol | - | AGL | -
Amylo-1,6-glucosidase, 4-alpha-glucanotransferase EC:2.4.1.25 | Glycogenin-G7G1 => Phosphorylase-limit dextrin (glycogenin-1,6{4[1,4-Glc], 4[1,4-Glc]}) | cytosol | - | AGL | -
EC:3.1.1.13 | Cholesterol-ester-ol + H2O => Chsterol c + H+ + Octadecenoate (n-C18:1) | endoplasmic reticulum | - | LIPA or CEL | -
EC:2.3.1.26 | Chsterol c + Gamma-linolenoyl-CoA => Cholesterol-ester-ala + CoA | endoplasmic reticulum | - | SOAT1 or SOAT2 | -
EC:3.1.1.13 | Cholesterol-ester-ala + H2O => Chsterol c + H+ + Alpha-Linolenic acid, C18:3, n-3 | endoplasmic reticulum | - | LIPA or CEL | -
EC:2.3.1.26 | Chsterol c + Linoleic coenzyme A => Cholesterol-ester-lin + CoA | endoplasmic reticulum | - | SOAT1 or SOAT2 | -
EC:3.1.1.13 | Cholesterol-ester-lin + H2O => Chsterol c + H+ + Linoleic acid (all cis C18:2) n-6 | endoplasmic reticulum | - | LIPA or CEL | -
EC:2.3.1.26 | C20:4-CoA + Chsterol c => Cholesterol-ester-arach + CoA | endoplasmic reticulum | - | SOAT1 or SOAT2 | -
EC:3.1.1.13 | Cholesterol-ester-arach + H2O => Arachidonic acid + Chsterol c + H+ | endoplasmic reticulum | - | LIPA or CEL | -
EC:2.3.1.26 | Chsterol c + Trans-Hexadec-2-enoyl-CoA => Cholesterol-ester-palmn + CoA | endoplasmic reticulum | - | SOAT1 or SOAT2 | -
EC:3.1.1.13 | Cholesterol-ester-palmn + H2O => Chsterol c + H+ + Hexadecenoate (n-C16:1) | endoplasmic reticulum | - | LIPA or CEL | -
EC:2.3.1.26 | Chsterol c + Palmitoyl-CoA (n-C16:0CoA) => Cholesterol-ester-palm + CoA | endoplasmic reticulum | - | SOAT1 or SOAT2 | -
EC:3.1.1.13 | Cholesterol-ester-palm + H2O => Chsterol c + H+ + Hexadecanoate (n-C16:0) | endoplasmic reticulum | - | LIPA or CEL | -
EC:2.3.1.26 | Chsterol c + Octadecenoyl-CoA (n-C18:1CoA) => Cholesterol-ester-ol + CoA | endoplasmic reticulum | - | SOAT1 or SOAT2 | -
Sterol O-Acyltransferase | Chsterol c + Stearoyl-CoA (n-C18:0CoA) => Cholest-5-En-3Beta-Yl Octadecanoate + CoA | endoplasmic reticulum | - | SOAT1 or SOAT2 | -
Sterol Esterase | Cholest-5-En-3Beta-Yl Octadecanoate + H2O => Chsterol c + H+ + Octadecanoate (n-C18:0) | endoplasmic reticulum | - | LIPA or CEL | -
EC:2.3.1.26 | Chsterol c + Gamma-linolenoyl-CoA => Cholesterol-ester-gla + CoA | endoplasmic reticulum | - | SOAT1 or SOAT2 | -
EC:3.1.1.13 | Cholesterol-ester-gla + H2O => Chsterol c + H+ + Gamma-linolenic acid | endoplasmic reticulum | - | LIPA or CEL | -
Beta-Glucuronidase | Gama-CEHC-glucuronide + H2O <=> Gama-carboxyethyl-hydroxychroman + D-Glucuronate + H+ | cytosol | - | KL | -
Glucuronosyltransferase | Gama-carboxyethyl-hydroxychroman + UDP-D-glucuronate => Gama-CEHC-glucuronide + UDP | cytosol | - | UGT1A1 | -
Beta-Glucuronidase | Alpha-CEHC-glucuronide + H2O <=> 3'-carboxy-alpha-chromanol + D-Glucuronate + H+ | cytosol | - | KL | -
Glucuronosyltransferase | 3'-carboxy-alpha-chromanol + UDP-D-glucuronate => Alpha-CEHC-glucuronide + UDP | cytosol | - | UGT1A1 | -
Alpha-Aminobutyryl Histidine Hydrolase | Homocarnosine + H2O + H+ => 4-Aminobutanoate + L-Histidine | cytosol | - | - | -
L-Histidine:4-Aminobutanoate Ligase (AMP-Forming) | 4-Aminobutanoate + ATP + L-Histidine => Homocarnosine + AMP + 2 H+ + Diphosphate | cytosol | - | CARNS1 | -
Steroyl Coenzyme A, Hydrogen-Donor:Oxygen Oxidoreductase Polyunsaturated Fatty Acid Biosynthesis | 2 Ferrocytochrome B5 + 2 H+ + O2 + Palmitoyl-CoA (n-C16:0CoA) => 2 Ferricytochrome B5 + 2 H2O + Hexadecenoyl-CoA (n-C16:1CoA) | cytosol | - | SCD or SCD5 | -
NADH:Ferricytochrome-B5 Oxidoreductase | 2 Ferricytochrome B5 + NADH => 2 Ferrocytochrome B5 + H+ + NAD+ | cytosol | - | CYB5R1 or CYB5R3 or CYB5R2 | -
Steroyl Coenzyme A, Hydrogen-Donor:Oxygen Oxidoreductase Polyunsaturated Fatty Acid Biosynthesis | 2 Ferrocytochrome B5 + 2 H+ + O2 + Stearoyl-CoA (n-C18:0CoA) => 2 Ferricytochrome B5 + 2 H2O + Octadecenoyl-CoA (n-C18:1CoA) | cytosol | - | SCD or SCD5 | -

Genes: LIPA, CEL, ACSS2, ACSS3, ACSS1, TXNRD1, ACE, ACE2, SULT1A1, ACOX3, ACOX1, CPA6, CPA1, CPA2, CPA5, ALAS1, ALAS2, IDH1, IDH3B, IDH3G, IDH3A, IDH2, LPO, SOAT1, SOAT2, DBT, KL, OGDH, ACO2, ACO1, ALDH3B2, ALDH3B1, ALDH3A1, ALDH1A3, BCKDHB, BCKDHA, TMEM91, MPO, PDHA1, PDHB, PDHA2, CES2, CES5A, CES3, CES1, AGL, TPSB2, TPSAB1, TPSD1, ADH5, PFKL, HSD17B7, SI, CMA1, GGT6, LOC102724197, GGTLC1, GGT5, GGT1, GGT2P, GGT7, GGTLC2, UROD, UGT1A1, CARNS1, EHHADH, HADHA, ECHS1, SCD, SCD5, CYB5R1, CYB5R3, CYB5R2, ALDOB, ALDOC, ALDOA, GLB1, ALDH9A1, ALDH2, ALDH3A2, ALDH1B1, ALDH7A1, DLST, ALPL, HYKK, CLPS, HIBCH, PHYKPL